One subsystem of 1263071.0 (lanl/friendlyNets), a genome-scale metabolic model of Coprococcus eutactus CAG:665: 12 reactions and 19 genes.
The model file names no subsystems; reactions are grouped by the subsystem or pathway that their identifiers have in BiGG, VMH, KEGG or MetaCyc, so a group may be only a fragment of its pathway.

1. ATP:oxaloacetate carboxy-lyase (transphosphorylating;phosphoenolpyruvate-forming), EC 4.1.1.49
   Oxaloacetate + ATP → CO2 + Phosphoenolpyruvate + ADP  (cytosol)
   Genes: CCZ93197.1 or CCZ93198.1

2. 2-phospho-D-glycerate hydro-lyase (phosphoenolpyruvate-forming), EC 4.2.1.11
   2-Phospho-D-glycerate ⇌ H2O + Phosphoenolpyruvate  (cytosol)
   Genes: CCZ93019.1

3. ATP:pyruvate 2-O-phosphotransferase, EC 2.7.1.40
   ATP + Pyruvate → ADP + Phosphoenolpyruvate + H+  (cytosol)
   Genes: CCZ93700.1

4. Salicin 6-phosphate glucohydrolase, EC 3.2.1.86
   H2O + Salicin-6P → beta-D-Glucose 6-phosphate + Saligenin  (cytosol)
   Genes: CCZ93298.1 or CCZ93093.1

5. beta-D-Glucose 6-phosphate ketol-isomerase, EC 5.3.1.9
   beta-D-Glucose 6-phosphate ⇌ D-fructose-6-phosphate  (cytosol)
   Genes: CCZ93249.1

6. Arbutin 6-phosphate glucohydrolase, EC 3.2.1.86
   H2O + Arbutin-6P → Quinol + beta-D-Glucose 6-phosphate  (cytosol)
   Genes: CCZ93298.1 or CCZ93093.1

7. 2-Phospho-D-glycerate 2,3-phosphomutase, EC 5.4.2.1, 5.4.2.11, 5.4.2.12
   2-Phospho-D-glycerate ⇌ 3-Phosphoglycerate  (cytosol)
   Genes: CCZ92164.1 or CCZ93371.1 or CCZ94169.1

8. Ethanol:NAD+ oxidoreductase, EC 1.1.1.1, 1.1.1.71
   Ethanol + NAD ⇌ NADH + H+ + Acetaldehyde  (cytosol)
   Genes: CCZ92139.1

9. Acetate:CoA ligase (AMP-forming), EC 6.2.1.1
   ATP + CoA + Acetate → PPi + AMP + Acetyl-CoA + H+  (cytosol)
   Genes: CCZ92753.1

10. pyruvate:ferredoxin 2-oxidoreductase (CoA-acetylating), EC 1.2.7.-, 1.2.7.1
   CoA + Pyruvate + 2 Oxidizedferredoxin → CO2 + Acetyl-CoA + H+ + 2 Reducedferredoxin  (cytosol)
   Genes: CCZ92128.1 or CCZ92828.1 or CCZ92127.1

11. pyruvate:thiamin diphosphate acetaldehydetransferase (decarboxylating), EC 1.2.4.1, 2.2.1.6, 4.1.1.1
   Pyruvate + TPP + H+ → 2-Hydroxyethyl-ThPP + CO2  (cytosol)
   Genes: (CCZ92226.1 or CCZ92237.1) and (CCZ93844.1 or CCZ92225.1)

12. rxn00544, EC 4.1.1.1
   2-Hydroxyethyl-ThPP → TPP + Acetaldehyde  (cytosol)

Subsystem: Glycolysis / Gluconeogenesis